Transport in Latilactobacillus curvatus
Subsystem of Latilactobacillus_curvatus_ELA214002__testmultiplegenomes.RAST.fbamodel (TheMEMOLab/SalmonMicrobialGenomeAtlas_SMGA), a genome-scale metabolic model of Latilactobacillus curvatus. It holds 118 reactions and 96 genes.
The model file names no subsystems; reactions are grouped by the subsystem or pathway that their identifiers have in BiGG, VMH, KEGG or MetaCyc, so a group may be only a fragment of its pathway.

1. phosphate transporting ATPase, EC 3.6.3.27, 3.A.1.7.-, 7.3.2.1
   H2O [cytosol_0] + ATP [cytosol_0] + Phosphate [extracellular_0] -> ADP [cytosol_0] + 2 Phosphate [cytosol_0] + H+ [cytosol_0]
   Genes: (Latilactobacillus_curvatus_ELA214002__testmultiplegenomes.RAST.CDS.1319 or Latilactobacillus_curvatus_ELA214002__testmultiplegenomes.RAST.CDS.403) or Latilactobacillus_curvatus_ELA214002__testmultiplegenomes.RAST.CDS.402 or (Latilactobacillus_curvatus_ELA214002__testmultiplegenomes.RAST.CDS.400 or Latilactobacillus_curvatus_ELA214002__testmultiplegenomes.RAST.CDS.399) or (Latilactobacillus_curvatus_ELA214002__testmultiplegenomes.RAST.CDS.73 or Latilactobacillus_curvatus_ELA214002__testmultiplegenomes.RAST.CDS.1230 or Latilactobacillus_curvatus_ELA214002__testmultiplegenomes.RAST.CDS.616) or Latilactobacillus_curvatus_ELA214002__testmultiplegenomes.RAST.CDS.401

2. D glucose transport via PEP Pyr PTS
   D-Glucose [extracellular_0] + Phosphoenolpyruvate [cytosol_0] -> Pyruvate [cytosol_0] + D-glucose-6-phosphate [cytosol_0]
   Genes: Latilactobacillus_curvatus_ELA214002__testmultiplegenomes.RAST.CDS.1115 or Latilactobacillus_curvatus_ELA214002__testmultiplegenomes.RAST.CDS.1116

3. salicin transport via PEP:Pyr PTS
   Phosphoenolpyruvate [cytosol_0] + Salicin [extracellular_0] <-> Pyruvate [cytosol_0] + Salicin-6P [cytosol_0]
   Genes: Latilactobacillus_curvatus_ELA214002__testmultiplegenomes.RAST.CDS.1115

4. D-glucosamine transport via PEP:Pyr PTS
   Phosphoenolpyruvate [cytosol_0] + GLUM [extracellular_0] <-> Pyruvate [cytosol_0] + D-Glucosamine phosphate [cytosol_0]
   Genes: Latilactobacillus_curvatus_ELA214002__testmultiplegenomes.RAST.CDS.1115

5. D-fructose transport via PEP:Pyr PTS
   Phosphoenolpyruvate [cytosol_0] + D-Fructose [extracellular_0] <-> Pyruvate [cytosol_0] + D-fructose-1-phosphate [cytosol_0]
   Genes: Latilactobacillus_curvatus_ELA214002__testmultiplegenomes.RAST.CDS.1728 or Latilactobacillus_curvatus_ELA214002__testmultiplegenomes.RAST.CDS.1115 or Latilactobacillus_curvatus_ELA214002__testmultiplegenomes.RAST.CDS.1728 or Latilactobacillus_curvatus_ELA214002__testmultiplegenomes.RAST.CDS.1728

6. mannitol transport via PEP:Pyr PTS
   Phosphoenolpyruvate [cytosol_0] + D-Mannitol [extracellular_0] <-> Pyruvate [cytosol_0] + D-mannitol-1-phosphate [cytosol_0]
   Genes: Latilactobacillus_curvatus_ELA214002__testmultiplegenomes.RAST.CDS.1115

7. maltose transport via PEP:Pyr PTS
   Phosphoenolpyruvate [cytosol_0] + Maltose [extracellular_0] <-> Pyruvate [cytosol_0] + maltose-6-phosphate [cytosol_0]
   Genes: Latilactobacillus_curvatus_ELA214002__testmultiplegenomes.RAST.CDS.1115

8. sucrose transport via PEP:Pyr PTS
   Phosphoenolpyruvate [cytosol_0] + Sucrose [extracellular_0] <-> Pyruvate [cytosol_0] + 6-Phosphosucrose [cytosol_0]
   Genes: Latilactobacillus_curvatus_ELA214002__testmultiplegenomes.RAST.CDS.1849 or Latilactobacillus_curvatus_ELA214002__testmultiplegenomes.RAST.CDS.1849 or Latilactobacillus_curvatus_ELA214002__testmultiplegenomes.RAST.CDS.1115 or Latilactobacillus_curvatus_ELA214002__testmultiplegenomes.RAST.CDS.1849

9. Galactitol transport via PEP:Pyr PTS
   Phosphoenolpyruvate [cytosol_0] + Dulcose [extracellular_0] <-> Pyruvate [cytosol_0] + Galactitol 1-phosphate [cytosol_0]
   Genes: Latilactobacillus_curvatus_ELA214002__testmultiplegenomes.RAST.CDS.1115

10. N-Acetyl-D-glucosamine transport via PEP:Pyr PTS
   Phosphoenolpyruvate [cytosol_0] + N-Acetyl-D-glucosamine [extracellular_0] <-> Pyruvate [cytosol_0] + N-Acetyl-D-glucosamine 6-phosphate [cytosol_0]
   Genes: Latilactobacillus_curvatus_ELA214002__testmultiplegenomes.RAST.CDS.1115 and Latilactobacillus_curvatus_ELA214002__testmultiplegenomes.RAST.CDS.662

11. arbutin transport via PEP:Pyr PTS
   Phosphoenolpyruvate [cytosol_0] + Ursin [extracellular_0] <-> Pyruvate [cytosol_0] + Arbutin-6P [cytosol_0]
   Genes: Latilactobacillus_curvatus_ELA214002__testmultiplegenomes.RAST.CDS.1115

12. Lactose transport via PEP:Pyr PTS
   Phosphoenolpyruvate [cytosol_0] + LACT [extracellular_0] <-> Pyruvate [cytosol_0] + Lactose-6-phosphate [cytosol_0]
   Genes: Latilactobacillus_curvatus_ELA214002__testmultiplegenomes.RAST.CDS.1669 or Latilactobacillus_curvatus_ELA214002__testmultiplegenomes.RAST.CDS.1669 or Latilactobacillus_curvatus_ELA214002__testmultiplegenomes.RAST.CDS.1671

13. D-sorbitol transport via PEP:Pyr PTS (periplasm)
   Phosphoenolpyruvate [cytosol_0] + Sorbitol [extracellular_0] <-> Pyruvate [cytosol_0] + Sorbitol 6-phosphate [cytosol_0]
   Genes: Latilactobacillus_curvatus_ELA214002__testmultiplegenomes.RAST.CDS.1115

14. D-mannose transport via PEP:Pyr PTS
   Phosphoenolpyruvate [cytosol_0] + D-Mannose [extracellular_0] <-> Pyruvate [cytosol_0] + D-mannose-6-phosphate [cytosol_0]
   Genes: (Latilactobacillus_curvatus_ELA214002__testmultiplegenomes.RAST.CDS.1205 or Latilactobacillus_curvatus_ELA214002__testmultiplegenomes.RAST.CDS.1591) or (Latilactobacillus_curvatus_ELA214002__testmultiplegenomes.RAST.CDS.1115 and Latilactobacillus_curvatus_ELA214002__testmultiplegenomes.RAST.CDS.337) or (Latilactobacillus_curvatus_ELA214002__testmultiplegenomes.RAST.CDS.1202 or Latilactobacillus_curvatus_ELA214002__testmultiplegenomes.RAST.CDS.337) or Latilactobacillus_curvatus_ELA214002__testmultiplegenomes.RAST.CDS.1593 or (Latilactobacillus_curvatus_ELA214002__testmultiplegenomes.RAST.CDS.1207 or Latilactobacillus_curvatus_ELA214002__testmultiplegenomes.RAST.CDS.1593) or (Latilactobacillus_curvatus_ELA214002__testmultiplegenomes.RAST.CDS.337 or Latilactobacillus_curvatus_ELA214002__testmultiplegenomes.RAST.CDS.1592 or Latilactobacillus_curvatus_ELA214002__testmultiplegenomes.RAST.CDS.1206)

15. trehalose transport via PEP:Pyr PTS
   Phosphoenolpyruvate [cytosol_0] + TRHL [extracellular_0] <-> Pyruvate [cytosol_0] + Trehalose 6-phosphate [cytosol_0]
   Genes: Latilactobacillus_curvatus_ELA214002__testmultiplegenomes.RAST.CDS.664 or Latilactobacillus_curvatus_ELA214002__testmultiplegenomes.RAST.CDS.664 or Latilactobacillus_curvatus_ELA214002__testmultiplegenomes.RAST.CDS.664 or Latilactobacillus_curvatus_ELA214002__testmultiplegenomes.RAST.CDS.1115

16. rxn11342
   Phosphoenolpyruvate [cytosol_0] + Galactose [extracellular_0] <-> Pyruvate [cytosol_0] + 6-Phospho-D-galactose [cytosol_0]
   Genes: Latilactobacillus_curvatus_ELA214002__testmultiplegenomes.RAST.CDS.558 or Latilactobacillus_curvatus_ELA214002__testmultiplegenomes.RAST.CDS.559 or Latilactobacillus_curvatus_ELA214002__testmultiplegenomes.RAST.CDS.557

17. cellobiose transport via PEP:Pyr PTS
   Phosphoenolpyruvate [cytosol_0] + CELB [extracellular_0] <-> Pyruvate [cytosol_0] + cellobiose 6-phoshate [cytosol_0]
   Genes: Latilactobacillus_curvatus_ELA214002__testmultiplegenomes.RAST.CDS.230 or Latilactobacillus_curvatus_ELA214002__testmultiplegenomes.RAST.CDS.244 or (Latilactobacillus_curvatus_ELA214002__testmultiplegenomes.RAST.CDS.912 or Latilactobacillus_curvatus_ELA214002__testmultiplegenomes.RAST.CDS.1109 or Latilactobacillus_curvatus_ELA214002__testmultiplegenomes.RAST.CDS.1108 or Latilactobacillus_curvatus_ELA214002__testmultiplegenomes.RAST.CDS.375 or Latilactobacillus_curvatus_ELA214002__testmultiplegenomes.RAST.CDS.1239 or Latilactobacillus_curvatus_ELA214002__testmultiplegenomes.RAST.CDS.245) or Latilactobacillus_curvatus_ELA214002__testmultiplegenomes.RAST.CDS.1809

18. N-acetylmuramate transport via PEP:Pyr PTS (periplasm)
   Phosphoenolpyruvate [cytosol_0] + N-Acetylmuramate [extracellular_0] <-> Pyruvate [cytosol_0] + MurNAc 6-phosphate [cytosol_0]
   Genes: Latilactobacillus_curvatus_ELA214002__testmultiplegenomes.RAST.CDS.1178 or Latilactobacillus_curvatus_ELA214002__testmultiplegenomes.RAST.CDS.1178

19. O2 transport via diffusion
   O2 [extracellular_0] -> O2 [cytosol_0]
   Genes: unknown gene

20. CO2 transporter via diffusion
   CO2 [extracellular_0] <-> CO2 [cytosol_0]
   Genes: unknown gene

21. Methane Transport
   Methane [extracellular_0] <-> Methane [cytosol_0]
   Genes: unknown gene

22. Proton sodium antiport
   2 H+ [cytosol_0] + Na+ [extracellular_0] <-> 2 H+ [extracellular_0] + Na+ [cytosol_0]
   Genes: (Latilactobacillus_curvatus_ELA214002__testmultiplegenomes.RAST.CDS.735 or Latilactobacillus_curvatus_ELA214002__testmultiplegenomes.RAST.CDS.1489) or (Latilactobacillus_curvatus_ELA214002__testmultiplegenomes.RAST.CDS.1489 or Latilactobacillus_curvatus_ELA214002__testmultiplegenomes.RAST.CDS.735) or Latilactobacillus_curvatus_ELA214002__testmultiplegenomes.RAST.CDS.754 or Latilactobacillus_curvatus_ELA214002__testmultiplegenomes.RAST.CDS.1224 or Latilactobacillus_curvatus_ELA214002__testmultiplegenomes.RAST.CDS.899 or Latilactobacillus_curvatus_ELA214002__testmultiplegenomes.RAST.CDS.898 or Latilactobacillus_curvatus_ELA214002__testmultiplegenomes.RAST.CDS.900 or Latilactobacillus_curvatus_ELA214002__testmultiplegenomes.RAST.CDS.1135

23. hydrogen transport via diffusion (extracellular to periplasm)
   H2 [cytosol_0] <-> H2 [extracellular_0]
   Genes: unknown gene

24. H2Ot5
   H2O [extracellular_0] <-> H2O [cytosol_0]
   Genes: unknown gene

25. acetate reversible transport via proton symport, EC 2.A.1.13.-
   Acetate [cytosol_0] + H+ [cytosol_0] -> H+ [extracellular_0] + Acetate [extracellular_0]
   Genes: unknown gene

26. L-methionine R-oxide transport via ABC system
   H2O [cytosol_0] + ATP [cytosol_0] + L-methionine R-oxide [extracellular_0] -> ADP [cytosol_0] + Phosphate [cytosol_0] + H+ [cytosol_0] + L-methionine R-oxide [cytosol_0]
   Genes: Latilactobacillus_curvatus_ELA214002__testmultiplegenomes.RAST.CDS.581 and Latilactobacillus_curvatus_ELA214002__testmultiplegenomes.RAST.CDS.580

27. Lead (Pb+2) ABC transporter
   H2O [cytosol_0] + ATP [cytosol_0] + Pb [cytosol_0] -> ADP [cytosol_0] + Phosphate [cytosol_0] + H+ [cytosol_0] + Pb [extracellular_0]
   Genes: Latilactobacillus_curvatus_ELA214002__testmultiplegenomes.RAST.CDS.1113 or Latilactobacillus_curvatus_ELA214002__testmultiplegenomes.RAST.CDS.1562 or Latilactobacillus_curvatus_ELA214002__testmultiplegenomes.RAST.CDS.114

28. Cadmium translocating P type ATPase, EC 3.6.3.3, 3.6.3.46, 3.A.3.-.-
   H2O [cytosol_0] + ATP [cytosol_0] + Cd2+ [cytosol_0] -> ADP [cytosol_0] + Phosphate [cytosol_0] + H+ [cytosol_0] + Cd2+ [extracellular_0]
   Genes: Latilactobacillus_curvatus_ELA214002__testmultiplegenomes.RAST.CDS.1113 or Latilactobacillus_curvatus_ELA214002__testmultiplegenomes.RAST.CDS.1562 or Latilactobacillus_curvatus_ELA214002__testmultiplegenomes.RAST.CDS.114

29. D gluconate transport via proton symport reversible
   H+ [extracellular_0] + GLCN [extracellular_0] <-> H+ [cytosol_0] + GLCN [cytosol_0]
   Genes: Latilactobacillus_curvatus_ELA214002__testmultiplegenomes.RAST.CDS.259

30. arginine/ornithine antiporter (periplasm)
   L-Arginine [extracellular_0] + Ornithine [cytosol_0] <-> L-Arginine [cytosol_0] + Ornithine [extracellular_0]
   Genes: Latilactobacillus_curvatus_ELA214002__testmultiplegenomes.RAST.CDS.1734 or Latilactobacillus_curvatus_ELA214002__testmultiplegenomes.RAST.CDS.1765

31. ARGt2
   L-Arginine [extracellular_0] + H+ [extracellular_0] <-> L-Arginine [cytosol_0] + H+ [cytosol_0]
   Genes: unknown gene

32. potassium irreversible transport via proton symporter, EC 2.A.37.-.-
   H+ [extracellular_0] + K+ [extracellular_0] <-> H+ [cytosol_0] + K+ [cytosol_0]
   Genes: Latilactobacillus_curvatus_ELA214002__testmultiplegenomes.RAST.CDS.631

33. nonpolar amino acid transporting ATPase, EC 3.6.3.22
   H2O [cytosol_0] + ATP [cytosol_0] + L-Methionine [extracellular_0] -> ADP [cytosol_0] + Phosphate [cytosol_0] + L-Methionine [cytosol_0] + H+ [cytosol_0]
   Genes: (Latilactobacillus_curvatus_ELA214002__testmultiplegenomes.RAST.CDS.581 and Latilactobacillus_curvatus_ELA214002__testmultiplegenomes.RAST.CDS.580) or Latilactobacillus_curvatus_ELA214002__testmultiplegenomes.RAST.CDS.582

34. L-methionine reversible transport via proton symport
   H+ [extracellular_0] + L-Methionine [extracellular_0] <-> L-Methionine [cytosol_0] + H+ [cytosol_0]
   Genes: unknown gene

35. Transport of citrate extracellular, EC 2.A.1.6.-
   H+ [extracellular_0] + Citrate [extracellular_0] <-> H+ [cytosol_0] + Citrate [cytosol_0]
   Genes: Latilactobacillus_curvatus_ELA214002__testmultiplegenomes.RAST.CDS.509

36. Choline ABC transport
   H2O [cytosol_0] + ATP [cytosol_0] + Choline sulfate [extracellular_0] -> ADP [cytosol_0] + Phosphate [cytosol_0] + H+ [cytosol_0] + Choline sulfate [cytosol_0]
   Genes: Latilactobacillus_curvatus_ELA214002__testmultiplegenomes.RAST.CDS.897

37. zinc transport via ABC system, EC 3.A.1.15.-, 7.2.2.s
   H2O [cytosol_0] + ATP [cytosol_0] + Zn2+ [extracellular_0] -> ADP [cytosol_0] + Phosphate [cytosol_0] + Zn2+ [cytosol_0] + H+ [cytosol_0]
   Genes: Latilactobacillus_curvatus_ELA214002__testmultiplegenomes.RAST.CDS.276 or Latilactobacillus_curvatus_ELA214002__testmultiplegenomes.RAST.CDS.274 or Latilactobacillus_curvatus_ELA214002__testmultiplegenomes.RAST.CDS.275

38. choline transport via ABC system
   H2O [cytosol_0] + ATP [cytosol_0] + Choline [extracellular_0] -> ADP [cytosol_0] + Phosphate [cytosol_0] + H+ [cytosol_0] + Choline [cytosol_0]
   Genes: Latilactobacillus_curvatus_ELA214002__testmultiplegenomes.RAST.CDS.899 or Latilactobacillus_curvatus_ELA214002__testmultiplegenomes.RAST.CDS.897 or Latilactobacillus_curvatus_ELA214002__testmultiplegenomes.RAST.CDS.898 or Latilactobacillus_curvatus_ELA214002__testmultiplegenomes.RAST.CDS.900

39. choline transport via proton symport (periplasm)
   H+ [extracellular_0] + Choline [extracellular_0] <-> H+ [cytosol_0] + Choline [cytosol_0]
   Genes: Latilactobacillus_curvatus_ELA214002__testmultiplegenomes.RAST.CDS.296

40. L-carnitine outward transport (H+ antiport)
   H+ [extracellular_0] + Carnitine [extracellular_0] <-> H+ [cytosol_0] + Carnitine [cytosol_0]
   Genes: Latilactobacillus_curvatus_ELA214002__testmultiplegenomes.RAST.CDS.296

41. D methionine transport via ABC system, EC 7.4.2.j
   H2O [cytosol_0] + ATP [cytosol_0] + D-Methionine [extracellular_0] -> ADP [cytosol_0] + Phosphate [cytosol_0] + H+ [cytosol_0] + D-Methionine [cytosol_0]
   Genes: Latilactobacillus_curvatus_ELA214002__testmultiplegenomes.RAST.CDS.581 and Latilactobacillus_curvatus_ELA214002__testmultiplegenomes.RAST.CDS.580

42. Aspartate-H+ symport
   L-Aspartate [extracellular_0] + H+ [extracellular_0] <-> L-Aspartate [cytosol_0] + H+ [cytosol_0]
   Genes: Latilactobacillus_curvatus_ELA214002__testmultiplegenomes.RAST.CDS.1594

43. Butyro-betaine ABC transport
   H2O [cytosol_0] + ATP [cytosol_0] + Butyro-betaine [extracellular_0] -> ADP [cytosol_0] + Phosphate [cytosol_0] + H+ [cytosol_0] + Butyro-betaine [cytosol_0]
   Genes: (Latilactobacillus_curvatus_ELA214002__testmultiplegenomes.RAST.CDS.838 or Latilactobacillus_curvatus_ELA214002__testmultiplegenomes.RAST.CDS.252) and (Latilactobacillus_curvatus_ELA214002__testmultiplegenomes.RAST.CDS.837 or Latilactobacillus_curvatus_ELA214002__testmultiplegenomes.RAST.CDS.250) and (Latilactobacillus_curvatus_ELA214002__testmultiplegenomes.RAST.CDS.837 or Latilactobacillus_curvatus_ELA214002__testmultiplegenomes.RAST.CDS.251)

44. Gly-Cys ABC transporters, EC 3.A.1.5.-
   H2O [cytosol_0] + ATP [cytosol_0] + Gly-Cys [extracellular_0] -> ADP [cytosol_0] + Phosphate [cytosol_0] + H+ [cytosol_0] + Gly-Cys [cytosol_0]
   Genes: Latilactobacillus_curvatus_ELA214002__testmultiplegenomes.RAST.CDS.501 or Latilactobacillus_curvatus_ELA214002__testmultiplegenomes.RAST.CDS.502

45. putrescine transport via ABC system, EC 3.6.3.31
   H2O [cytosol_0] + ATP [cytosol_0] + Putrescine [extracellular_0] -> ADP [cytosol_0] + Phosphate [cytosol_0] + H+ [cytosol_0] + Putrescine [cytosol_0]
   Genes: Latilactobacillus_curvatus_ELA214002__testmultiplegenomes.RAST.CDS.760 or Latilactobacillus_curvatus_ELA214002__testmultiplegenomes.RAST.CDS.759 or Latilactobacillus_curvatus_ELA214002__testmultiplegenomes.RAST.CDS.762 or Latilactobacillus_curvatus_ELA214002__testmultiplegenomes.RAST.CDS.761

46. Transport of putrescine extracellular
   Putrescine [extracellular_0] + H+ [extracellular_0] <-> H+ [cytosol_0] + Putrescine [cytosol_0]
   Genes: unknown gene

47. Xanthine ion-coupled transport, EC 2.A.40.-.-
   H+ [extracellular_0] + XAN [extracellular_0] <-> H+ [cytosol_0] + XAN [cytosol_0]
   Genes: Latilactobacillus_curvatus_ELA214002__testmultiplegenomes.RAST.CDS.256 or Latilactobacillus_curvatus_ELA214002__testmultiplegenomes.RAST.CDS.1648 or Latilactobacillus_curvatus_ELA214002__testmultiplegenomes.RAST.CDS.1649

48. allantoin transport in via proton symport
   H+ [extracellular_0] + Allantoin [extracellular_0] <-> H+ [cytosol_0] + Allantoin [cytosol_0]
   Genes: Latilactobacillus_curvatus_ELA214002__testmultiplegenomes.RAST.CDS.675

49. riboflavin transport in via proton symport
   H+ [extracellular_0] + Riboflavin [extracellular_0] <-> H+ [cytosol_0] + Riboflavin [cytosol_0]
   Genes: Latilactobacillus_curvatus_ELA214002__testmultiplegenomes.RAST.CDS.164

50. L arabinose transport via ABC system
   H2O [cytosol_0] + ATP [cytosol_0] + L-Arabinose [extracellular_0] -> ADP [cytosol_0] + Phosphate [cytosol_0] + H+ [cytosol_0] + L-Arabinose [cytosol_0]
   Genes: Latilactobacillus_curvatus_ELA214002__testmultiplegenomes.RAST.CDS.1503

51. cytosine transport in via proton symport
   H+ [extracellular_0] + Cytosine [extracellular_0] <-> H+ [cytosol_0] + Cytosine [cytosol_0]
   Genes: Latilactobacillus_curvatus_ELA214002__testmultiplegenomes.RAST.CDS.675

52. Thiamine transporter
   H+ [extracellular_0] + Thiamin [extracellular_0] <-> H+ [cytosol_0] + Thiamin [cytosol_0]
   Genes: Latilactobacillus_curvatus_ELA214002__testmultiplegenomes.RAST.CDS.675

53. Maltose-ABC transport, EC 3.6.3.18, 3.6.3.19, 3.A.1.1.-
   H2O [cytosol_0] + ATP [cytosol_0] + Maltose [extracellular_0] -> ADP [cytosol_0] + Phosphate [cytosol_0] + H+ [cytosol_0] + Maltose [cytosol_0]
   Genes: Latilactobacillus_curvatus_ELA214002__testmultiplegenomes.RAST.CDS.1503

54. Glycine betaine transport via ABC system, EC 3.A.1.12.-
   H2O [cytosol_0] + ATP [cytosol_0] + BET [extracellular_0] -> ADP [cytosol_0] + Phosphate [cytosol_0] + H+ [cytosol_0] + BET [cytosol_0]
   Genes: (Latilactobacillus_curvatus_ELA214002__testmultiplegenomes.RAST.CDS.838 or Latilactobacillus_curvatus_ELA214002__testmultiplegenomes.RAST.CDS.252) or ((Latilactobacillus_curvatus_ELA214002__testmultiplegenomes.RAST.CDS.838 or Latilactobacillus_curvatus_ELA214002__testmultiplegenomes.RAST.CDS.252) and (Latilactobacillus_curvatus_ELA214002__testmultiplegenomes.RAST.CDS.837 or Latilactobacillus_curvatus_ELA214002__testmultiplegenomes.RAST.CDS.251) and (Latilactobacillus_curvatus_ELA214002__testmultiplegenomes.RAST.CDS.837 or Latilactobacillus_curvatus_ELA214002__testmultiplegenomes.RAST.CDS.250))

55. Glycine betaine transport via proton symport reversible, EC 2.A.1.6.-
   H+ [extracellular_0] + BET [extracellular_0] <-> H+ [cytosol_0] + BET [cytosol_0]
   Genes: Latilactobacillus_curvatus_ELA214002__testmultiplegenomes.RAST.CDS.296

56. ATP phosphohydrolase ferric ion transporting, EC 3.6.3.30, 7.2.2.e
   H2O [cytosol_0] + ATP [cytosol_0] + fe3 [extracellular_0] -> ADP [cytosol_0] + Phosphate [cytosol_0] + H+ [cytosol_0] + fe3 [cytosol_0]
   Genes: unknown gene

57. manganese transport in via proton symport, EC 2.A.55.-.-
   Mn2+ [extracellular_0] + H+ [extracellular_0] -> Mn2+ [cytosol_0] + H+ [cytosol_0]
   Genes: Latilactobacillus_curvatus_ELA214002__testmultiplegenomes.RAST.CDS.308 or Latilactobacillus_curvatus_ELA214002__testmultiplegenomes.RAST.CDS.258

58. cobalt (Co+2) transport via diffusion (extracellular to periplasm)
   Co2+ [cytosol_0] <-> Co2+ [extracellular_0]
   Genes: Latilactobacillus_curvatus_ELA214002__testmultiplegenomes.RAST.CDS.1892 or Latilactobacillus_curvatus_ELA214002__testmultiplegenomes.RAST.CDS.431 or Latilactobacillus_curvatus_ELA214002__testmultiplegenomes.RAST.CDS.893

59. arsenobetaine transport in via ABC system
   H2O [cytosol_0] + ATP [cytosol_0] + ARSENOBETAINE [extracellular_0] -> ADP [cytosol_0] + Phosphate [cytosol_0] + H+ [cytosol_0] + ARSENOBETAINE [cytosol_0]
   Genes: (Latilactobacillus_curvatus_ELA214002__testmultiplegenomes.RAST.CDS.252 or Latilactobacillus_curvatus_ELA214002__testmultiplegenomes.RAST.CDS.838) and (Latilactobacillus_curvatus_ELA214002__testmultiplegenomes.RAST.CDS.837 or Latilactobacillus_curvatus_ELA214002__testmultiplegenomes.RAST.CDS.250) and (Latilactobacillus_curvatus_ELA214002__testmultiplegenomes.RAST.CDS.251 or Latilactobacillus_curvatus_ELA214002__testmultiplegenomes.RAST.CDS.837)

60. L-methionine S-oxide transport via ABC system
   H2O [cytosol_0] + ATP [cytosol_0] + L-Methionine S-oxide [extracellular_0] -> ADP [cytosol_0] + Phosphate [cytosol_0] + H+ [cytosol_0] + L-Methionine S-oxide [cytosol_0]
   Genes: Latilactobacillus_curvatus_ELA214002__testmultiplegenomes.RAST.CDS.581 and Latilactobacillus_curvatus_ELA214002__testmultiplegenomes.RAST.CDS.580

61. Mercury (Hg+2) ABC transporter (periplasm)
   H2O [cytosol_0] + ATP [cytosol_0] + Hg2+ [cytosol_0] -> ADP [cytosol_0] + Phosphate [cytosol_0] + H+ [cytosol_0] + Hg2+ [extracellular_0]
   Genes: Latilactobacillus_curvatus_ELA214002__testmultiplegenomes.RAST.CDS.114 or Latilactobacillus_curvatus_ELA214002__testmultiplegenomes.RAST.CDS.1113 or Latilactobacillus_curvatus_ELA214002__testmultiplegenomes.RAST.CDS.1562

62. GLUt2
   L-Glutamate [extracellular_0] + H+ [extracellular_0] <-> L-Glutamate [cytosol_0] + H+ [cytosol_0]
   Genes: Latilactobacillus_curvatus_ELA214002__testmultiplegenomes.RAST.CDS.1594

63. monosaccharide transporting ATPase, EC 3.6.3.17
   H2O [cytosol_0] + ATP [cytosol_0] + D-Ribose [extracellular_0] -> ADP [cytosol_0] + Phosphate [cytosol_0] + H+ [cytosol_0] + D-Ribose [cytosol_0]
   Genes: Latilactobacillus_curvatus_ELA214002__testmultiplegenomes.RAST.CDS.1157 or Latilactobacillus_curvatus_ELA214002__testmultiplegenomes.RAST.CDS.1156

64. Crotono-betaine ABC transport
   H2O [cytosol_0] + ATP [cytosol_0] + crotonobetaine [extracellular_0] -> ADP [cytosol_0] + Phosphate [cytosol_0] + H+ [cytosol_0] + crotonobetaine [cytosol_0]
   Genes: (Latilactobacillus_curvatus_ELA214002__testmultiplegenomes.RAST.CDS.838 or Latilactobacillus_curvatus_ELA214002__testmultiplegenomes.RAST.CDS.252) and (Latilactobacillus_curvatus_ELA214002__testmultiplegenomes.RAST.CDS.837 or Latilactobacillus_curvatus_ELA214002__testmultiplegenomes.RAST.CDS.250) and (Latilactobacillus_curvatus_ELA214002__testmultiplegenomes.RAST.CDS.837 or Latilactobacillus_curvatus_ELA214002__testmultiplegenomes.RAST.CDS.251)

65. Biotin ABC transporter
   H2O [cytosol_0] + ATP [cytosol_0] + BIOT [extracellular_0] -> ADP [cytosol_0] + Phosphate [cytosol_0] + H+ [cytosol_0] + BIOT [cytosol_0]
   Genes: Latilactobacillus_curvatus_ELA214002__testmultiplegenomes.RAST.CDS.20

66. Biotin uptake
   BIOT [extracellular_0] + H+ [extracellular_0] <-> H+ [cytosol_0] + BIOT [cytosol_0]
   Genes: unknown gene

67. ABC type manganese permease complex, EC 3.6.3.35, 3.A.1.15.-, 7.2.2.c
   H2O [cytosol_0] + ATP [cytosol_0] + Mn2+ [extracellular_0] -> ADP [cytosol_0] + Phosphate [cytosol_0] + Mn2+ [cytosol_0] + H+ [cytosol_0]
   Genes: Latilactobacillus_curvatus_ELA214002__testmultiplegenomes.RAST.CDS.1199 and Latilactobacillus_curvatus_ELA214002__testmultiplegenomes.RAST.CDS.1200 and Latilactobacillus_curvatus_ELA214002__testmultiplegenomes.RAST.CDS.1201

68. Uracil permease, EC 2.A.40.-.-
   H+ [extracellular_0] + Uracil [extracellular_0] <-> H+ [cytosol_0] + Uracil [cytosol_0]
   Genes: Latilactobacillus_curvatus_ELA214002__testmultiplegenomes.RAST.CDS.675 or Latilactobacillus_curvatus_ELA214002__testmultiplegenomes.RAST.CDS.94 or Latilactobacillus_curvatus_ELA214002__testmultiplegenomes.RAST.CDS.94

69. ATP phosphohydrolase polar amino acid importing, EC 3.6.3.21, 7.4.2.1
   H2O [cytosol_0] + ATP [cytosol_0] + L-Glutamine [extracellular_0] -> ADP [cytosol_0] + Phosphate [cytosol_0] + L-Glutamine [cytosol_0] + H+ [cytosol_0]
   Genes: Latilactobacillus_curvatus_ELA214002__testmultiplegenomes.RAST.CDS.1143 or Latilactobacillus_curvatus_ELA214002__testmultiplegenomes.RAST.CDS.1143

70. L-glutamine reversible transport via proton symport
   L-Glutamine [extracellular_0] + H+ [extracellular_0] <-> L-Glutamine [cytosol_0] + H+ [cytosol_0]
   Genes: unknown gene

71. Methanol diffusion
   Methanol [extracellular_0] <-> Methanol [cytosol_0]
   Genes: unknown gene

72. Potassium uptake, EC 1.A.1.-.-
   K+ [cytosol_0] -> K+ [extracellular_0]
   Genes: Latilactobacillus_curvatus_ELA214002__testmultiplegenomes.RAST.CDS.1575

73. Maltose permease MAL31, EC 2.A.56.-.-
   H+ [extracellular_0] + L-Malate [extracellular_0] <-> H+ [cytosol_0] + L-Malate [cytosol_0]
   Genes: Latilactobacillus_curvatus_ELA214002__testmultiplegenomes.RAST.CDS.509

74. D-Glucose-ABC transport, EC 7.5.2.-
   H2O [cytosol_0] + ATP [cytosol_0] + D-Glucose [extracellular_0] -> ADP [cytosol_0] + Phosphate [cytosol_0] + D-Glucose [cytosol_0] + H+ [cytosol_0]
   Genes: Latilactobacillus_curvatus_ELA214002__testmultiplegenomes.RAST.CDS.1503

75. Chlorideproton antiport
   H+ [cytosol_0] + 2 Cl- [extracellular_0] <-> H+ [extracellular_0] + 2 Cl- [cytosol_0]
   Genes: Latilactobacillus_curvatus_ELA214002__testmultiplegenomes.RAST.CDS.808

76. L-asparagine transport in via proton symport
   L-Asparagine [extracellular_0] + H+ [extracellular_0] <-> H+ [cytosol_0] + L-Asparagine [cytosol_0]
   Genes: unknown gene

77. folate transport via proton simport
   H+ [extracellular_0] + Folate [extracellular_0] <-> H+ [cytosol_0] + Folate [cytosol_0]
   Genes: unknown gene

78. Pyridoxal transport
   Pyridoxal [extracellular_0] <-> Pyridoxal [cytosol_0]
   Genes: unknown gene

79. PHEt6, EC 2.A.3.1.-
   H+ [extracellular_0] + L-Phenylalanine [extracellular_0] <-> L-Phenylalanine [cytosol_0] + H+ [cytosol_0]
   Genes: unknown gene

80. Cob(1)alamin transport via ABC system (periplasm), EC 3.6.3.33
   Cbl [extracellular_0] + H2O [cytosol_0] + ATP [cytosol_0] <-> ADP [cytosol_0] + H+ [cytosol_0] + Cbl [cytosol_0] + Phosphate [cytosol_0]
   Genes: unknown gene

81. Branched chain amino acid:H+ symporter (Leucine)
   L-Leucine [extracellular_0] + H+ [extracellular_0] <-> L-Leucine [cytosol_0] + H+ [cytosol_0]
   Genes: unknown gene

82. L-proline transport in via proton symport
   L-Proline [extracellular_0] + H+ [extracellular_0] <-> H+ [cytosol_0] + L-Proline [cytosol_0]
   Genes: unknown gene

83. L-valine transport in via proton symport
   H+ [extracellular_0] + L-Valine [extracellular_0] <-> L-Valine [cytosol_0] + H+ [cytosol_0]
   Genes: unknown gene

84. L-cysteine reversible transport via proton symport
   H+ [extracellular_0] + L-Cysteine [extracellular_0] <-> L-Cysteine [cytosol_0] + H+ [cytosol_0]
   Genes: unknown gene

85. S adenosylmethionine permease SAM3
   S-Adenosyl-L-methionine [extracellular_0] + H+ [extracellular_0] <-> H+ [cytosol_0] + S-Adenosyl-L-methionine [cytosol_0]
   Genes: unknown gene

86. Nicotinate transport Plasma membrane
   Niacin [extracellular_0] <-> Niacin [cytosol_0]
   Genes: unknown gene

87. HISt2
   H+ [extracellular_0] + L-Histidine [extracellular_0] <-> L-Histidine [cytosol_0] + H+ [cytosol_0]
   Genes: unknown gene

88. Branched chain amino acid:H+ symporter (Isoleucine)
   L-Isoleucine [extracellular_0] + H+ [extracellular_0] <-> L-Isoleucine [cytosol_0] + H+ [cytosol_0]
   Genes: unknown gene

89. L-tryptophan transport in via proton symport, EC 2.A.3.1.-
   H+ [extracellular_0] + L-Tryptophan [extracellular_0] <-> L-Tryptophan [cytosol_0] + H+ [cytosol_0]
   Genes: unknown gene

90. TYRt6, EC 2.A.3.1.-
   H+ [extracellular_0] + L-Tyrosine [extracellular_0] <-> L-Tyrosine [cytosol_0] + H+ [cytosol_0]
   Genes: unknown gene

91. glycine transport in/out via proton symport, EC 2.A.3.1.-
   H+ [extracellular_0] + Glycine [extracellular_0] <-> Glycine [cytosol_0] + H+ [cytosol_0]
   Genes: unknown gene

92. L-alanine transport in via proton symport
   H+ [extracellular_0] + L-Alanine [extracellular_0] <-> L-Alanine [cytosol_0] + H+ [cytosol_0]
   Genes: unknown gene

93. Pantothenate reversible transport via proton symport
   H+ [extracellular_0] + PAN [extracellular_0] <-> PAN [cytosol_0] + H+ [cytosol_0]
   Genes: unknown gene

94. SERt2, EC 2.A.42.-.-
   H+ [extracellular_0] + L-Serine [extracellular_0] <-> L-Serine [cytosol_0] + H+ [cytosol_0]
   Genes: unknown gene

95. THRt2
   L-Threonine [extracellular_0] + H+ [extracellular_0] <-> H+ [cytosol_0] + L-Threonine [cytosol_0]
   Genes: unknown gene

96. Heme transport via ABC system
   ATP [cytosol_0] + H2O [cytosol_0] + Heme [extracellular_0] <-> Phosphate [cytosol_0] + Heme [cytosol_0] + H+ [cytosol_0] + ADP [cytosol_0]
   Genes: unknown gene

97. 1,2 diacylglycerol transport via flipping (periplasm to cytoplasm, n-C18:0)
   1,2-Diacyl-sn-glycerol dioctadecanoyl [extracellular_0] -> 1,2-Diacyl-sn-glycerol dioctadecanoyl [cytosol_0]
   Genes: unknown gene

98. Fatty acid (dodecanoate) transport via facilitated irreversible diffusion (extracellular to periplasm)
   ddca [extracellular_0] -> ddca [cytosol_0]
   Genes: unknown gene

99. S-Adenosyl-L-homocysteine transporter
   S-Ribosylhomocysteine [cytosol_0] -> S-Ribosylhomocysteine [extracellular_0]
   Genes: unknown gene

100. GABA specific permease
   H+ [extracellular_0] + 5-Aminolevulinate [extracellular_0] -> 5-Aminolevulinate [cytosol_0] + H+ [cytosol_0]
   Genes: unknown gene

101. 4-Hydroxybenzoate transport via proton symport
   4-Hydroxybenzoate [extracellular_0] + H+ [extracellular_0] -> 4-Hydroxybenzoate [cytosol_0] + H+ [cytosol_0]
   Genes: unknown gene

102. Tetradecanoate transport via proton symport
   Myristic acid [extracellular_0] + H+ [extracellular_0] -> Myristic acid [cytosol_0] + H+ [cytosol_0]
   Genes: unknown gene

103. ADNt2r
   H+ [extracellular_0] + Adenosine [extracellular_0] -> H+ [cytosol_0] + Adenosine [cytosol_0]
   Genes: unknown gene

104. Transport of arabinose low affinity extracellular
   D-Arabinose [extracellular_0] -> D-Arabinose [cytosol_0]
   Genes: unknown gene

105. chorismate transport in/out via proton symport
   Chorismate [extracellular_0] + H+ [extracellular_0] -> Chorismate [cytosol_0] + H+ [cytosol_0]
   Genes: unknown gene

106. calcium transport in/out via proton antiporter, EC 2.A.19.-.-
   H+ [cytosol_0] + Ca2+ [extracellular_0] -> Ca2+ [cytosol_0] + H+ [extracellular_0]
   Genes: unknown gene

107. NADH dehydrogenase (demethylmenaquinone-8 & 2.8 protons), EC 1.6.5.3
   2.8 H+ [extracellular_0] + NAD [cytosol_0] + 2-Demethylmenaquinol 8 [cytosol_0] -> NADH [cytosol_0] + 3.8 H+ [cytosol_0] + 2-Demethylmenaquinone 8 [cytosol_0]
   Genes: unknown gene

108. sulfate transport in via proton symport, EC 2.A.53.-.-
   H+ [extracellular_0] + Sulfate [extracellular_0] -> H+ [cytosol_0] + Sulfate [cytosol_0]
   Genes: unknown gene

109. Copper transporting ATPase, EC 3.6.3.-, 3.6.3.4, 3.A.3.-.-
   H2O [cytosol_0] + ATP [cytosol_0] + Cu2+ [cytosol_0] -> ADP [cytosol_0] + Phosphate [cytosol_0] + Cu2+ [extracellular_0] + H+ [cytosol_0]
   Genes: Latilactobacillus_curvatus_ELA214002__testmultiplegenomes.RAST.CDS.114 or Latilactobacillus_curvatus_ELA214002__testmultiplegenomes.RAST.CDS.1113 or Latilactobacillus_curvatus_ELA214002__testmultiplegenomes.RAST.CDS.1562

110. Copper transport via ABC system
   H2O [cytosol_0] + ATP [cytosol_0] + Cu2+ [extracellular_0] -> ADP [cytosol_0] + Phosphate [cytosol_0] + Cu2+ [cytosol_0] + H+ [cytosol_0]
   Genes: Latilactobacillus_curvatus_ELA214002__testmultiplegenomes.RAST.CDS.114 or Latilactobacillus_curvatus_ELA214002__testmultiplegenomes.RAST.CDS.1562 or Latilactobacillus_curvatus_ELA214002__testmultiplegenomes.RAST.CDS.1113

111. cytochrome-c reductase (ubiquinol: 2 protons)
   Ubiquinol-8 [cytosol_0] + 2 Cytochrome-C-ox [cytosol_0] -> 2 Cytochrome-C-red [cytosol_0] + 2 H+ [extracellular_0] + Ubiquinone-8 [cytosol_0]
   Genes: unknown gene

112. cytochrome-c oxidase (2 protons translocated)
   0.5 O2 [cytosol_0] + Cytochrome-C-red [cytosol_0] + 6 H+ [cytosol_0] -> 4 H+ [extracellular_0] + H2O [cytosol_0] + Cytochrome-C-ox [cytosol_0]
   Genes: unknown gene

113. spermidine transport via ABC system, EC 3.6.3.31
   H2O [cytosol_0] + ATP [cytosol_0] + Spermidine [extracellular_0] -> ADP [cytosol_0] + Phosphate [cytosol_0] + H+ [cytosol_0] + Spermidine [cytosol_0]
   Genes: Latilactobacillus_curvatus_ELA214002__testmultiplegenomes.RAST.CDS.760 or Latilactobacillus_curvatus_ELA214002__testmultiplegenomes.RAST.CDS.759 or Latilactobacillus_curvatus_ELA214002__testmultiplegenomes.RAST.CDS.762 or Latilactobacillus_curvatus_ELA214002__testmultiplegenomes.RAST.CDS.761

114. spermidine transport in via proton antiport
   Spermidine [cytosol_0] + H+ [extracellular_0] <-> H+ [cytosol_0] + Spermidine [extracellular_0]
   Genes: unknown gene

115. Mg2 plus importing ATPase, EC 3.6.3.2, 7.2.2.m
   H2O [cytosol_0] + ATP [cytosol_0] + Mg [extracellular_0] -> ADP [cytosol_0] + Phosphate [cytosol_0] + H+ [cytosol_0] + Mg [cytosol_0]
   Genes: unknown gene

116. magnesium transport in/out via permease (no H+), EC 1.A.35.-.-
   Mg [cytosol_0] <-> Mg [extracellular_0]
   Genes: Latilactobacillus_curvatus_ELA214002__testmultiplegenomes.RAST.CDS.1892 or Latilactobacillus_curvatus_ELA214002__testmultiplegenomes.RAST.CDS.431 or Latilactobacillus_curvatus_ELA214002__testmultiplegenomes.RAST.CDS.893

117. L-lysine transport in via proton symport (periplasm)
   L-Lysine [extracellular_0] + H+ [extracellular_0] <-> L-Lysine [cytosol_0] + H+ [cytosol_0]
   Genes: Latilactobacillus_curvatus_ELA214002__testmultiplegenomes.RAST.CDS.1622

118. L lysine transport out via proton antiport reversible
   L-Lysine [cytosol_0] + H+ [extracellular_0] -> H+ [cytosol_0] + L-Lysine [extracellular_0]
   Genes: unknown gene